Lactobacillus salivarius strain AH4331 (Tjmoutinho/Lactobacillus): Phenylalanine, tyrosine and tryptophan biosynthesis
Organism: Ligilactobacillus salivarius
3 reactions and 3 genes.
The model file names no subsystems; reactions are grouped by the subsystem or pathway that their identifiers have in BiGG, VMH, KEGG or MetaCyc, so a group may be only a fragment of its pathway.

- NADP + Shikimate ⇌ NADPH + H+ + 3-Dehydroshikimate in the cytosol. Shikimate:NADP+ 3-oxidoreductase (EC 1.1.1.25, 1.1.1.282), encoded by 1624__SBML_DOTCSBML_DOT__peg_._2095.
- Oxaloacetate + Pretyrosine ⇌ L-Aspartate + Prephenate in the cytosol. L-arogenate:2-oxoglutarate aminotransferase (EC 2.6.1.57, 2.6.1.78), encoded by 1624__SBML_DOTCSBML_DOT__peg_._877.
- 5-Dehydroquinate → H2O + 3-Dehydroshikimate in the cytosol. 3-Dehydroquinate hydro-lyase (EC 4.2.1.10), encoded by 1624__SBML_DOTCSBML_DOT__peg_._2096.